One subsystem of SRR9206047.asm1 (Gibbons-Lab/2021_microbiome_course_data), a genome-scale metabolic model of an organism or community that the file does not name: 58 reactions and 12 genes.
The model file names no subsystems; reactions are grouped by the subsystem or pathway that their identifiers have in BiGG, VMH, KEGG or MetaCyc, so a group may be only a fragment of its pathway.

reaction | equation | compartment | EC | gene rule | PMID
3 hydroxyacyl CoA dehydratase  3 hydroxynonanoyl CoA | H2O + Nona 2 enoyl CoA <=> 3 Hydroxynonanoyl CoA | cytosol | - | k141_159_22 | -
3 hydroxyacyl CoA dehydrogenase  3 oxononaryl CoA | 3 Hydroxynonanoyl CoA + Nicotinamide adenine dinucleotide => 3 Oxononanoyl CoA + H+ + Nicotinamide adenine dinucleotide - reduced | cytosol | - | k141_74_67 | -
3 hydroxyacyl CoA dehydratase  3 hydroxy 6 acetylthiohexanoyl CoA | 6 acetylthiohex 2 enoyl CoA + H2O <=> 3 Hydroxy 6 acetylthiohexanoyl CoA | cytosol | - | k141_159_22 | -
3 hydroxyacyl CoA dehydrogenase  3 oxo 6acetylthiohexanoyl CoA | 3 Hydroxy 6 acetylthiohexanoyl CoA + Nicotinamide adenine dinucleotide => 3 Oxo 6 acetylthiohexanoyl CoA + H+ + Nicotinamide adenine dinucleotide - reduced | cytosol | - | k141_74_67 | -
3 hydroxyacyl CoA dehydratase  3 hydroxy  11Z  octadecenyl CoA | 3 hydroxy 11Z octadecenyl CoA <=> H2O + Trans cis octadeca 2 11 dienoyl CoA | cytosol | - | k141_159_22 | -
Acyl CoA dehydrogenase  vaccenyl CoA | Flavin adenine dinucleotide oxidized + Vaccenyl coenzyme A <=> Flavin adenine dinucleotide reduced + Trans cis octadeca 2 11 dienoyl CoA | cytosol | - | - | -
3 hydroxyacyl CoA dehydratase  3 hydroxy  7Z  tetradecenyl CoA | S 3 hydroxy 7Z tetradecenyl CoA <=> H2O + Trans cis tetradeca 2 7 dienoyl CoA | cytosol | - | k141_159_22 | -
3 hydroxyacyl CoA dehydratase  3 hydroxy  5Z  dodedecenyl CoA | S 3 hydroxy 5Z dodedecenyl CoA <=> Trans cis dodedeca 2 5 dienoyl CoA + H2O | cytosol | - | k141_159_22 | -
3 hydroxyacyl CoA dehydratase  3 hydroxy  5Z  tetradecenyl CoA | 3-hydroxy-(5Z)-dodecenoyl-CoA <=> H2O + Trans cis tetradeca 2 5 dienoyl CoA | cytosol | - | k141_159_22 | -
3 hydroxyacyl CoA dehydratase  3 hydroxy  5Z 8Z  tetradec dienyl CoA | S 3 hydroxy 5Z 8Z tetradecedienyl CoA <=> H2O + Trans cis cis tetradec 2 5 8 trienoyl CoA | cytosol | - | k141_159_22 | -
3 hydroxyacyl CoA dehydratase  3 hydroxy  6Z  dodedecenyl CoA | S 3 hydroxy 6Z dodedecenyl CoA <=> Trans cis dodedec 2 6 dienoyl CoA + H2O | cytosol | - | k141_159_22 | -
3 hydroxyacyl CoA dehydratase  3 hydroxy  4Z  decenyl CoA | 3 Hydroxy 4Z decenoyl CoA <=> 2 trans 4 cis decadienoyl CoA + H2O | cytosol | - | k141_159_22 | -
Linoleoyl-CoA hydrolase (18:2(9Z,12Z)) | H2O + Linoleic coenzyme A => Coenzyme A + H+ + Linoleic acid (all cis C18:2) n-6 | cytosol | 3.1.2.2 | - | -
Fatty acid  CoA ligase  tetradecenoate | ATP + Coenzyme A + Tetradecenoate (n-C14:1) => AMP + Diphosphate + Tetradecenoyl-CoA (n-C14:1CoA) | cytosol | 6.2.1.3 | k141_126_50 or k141_151_23 or k141_151_53 or k141_66_47 | -
Fatty acid CoA ligase  octadecenoate transport via vectoral Co A coupling | ATP [cytosol] + Coenzyme A [cytosol] + H+ [periplasm] + Vaccenic acid [periplasm] => AMP [cytosol] + H+ [cytosol] + Diphosphate [cytosol] + Vaccenyl coenzyme A [cytosol] | several | - | k141_130_9 or k141_151_23 | -
Palmitoyl Coenzyme A Hydrolase | H2O + Vaccenyl coenzyme A => Coenzyme A + H+ + Vaccenic acid | cytosol | - | - | -
Fatty acid  CoA ligase  hexanoate | ATP + Coenzyme A + Hexanoate (n-C6:0) => AMP + Hexanoyl-CoA (n-C6:0CoA) + Diphosphate | cytosol | - | k141_151_23 | -
Fatty acid  CoA ligase  heptanoate transport via vectoral Co A coupling | ATP [cytosol] + Coenzyme A [cytosol] + H+ [periplasm] + Heptanoate [periplasm] => AMP [cytosol] + H+ [cytosol] + Heptanoyl-COA [cytosol] + Diphosphate [cytosol] | several | - | k141_130_9 or k141_151_23 | -
Acyl CoA dehydrogenase  heptanoyl CoA | Flavin adenine dinucleotide oxidized + Heptanoyl-COA + 2 H+ <=> Flavin adenine dinucleotide reduced + Hep 2 enoyl CoA | cytosol | - | - | -
3 hydroxyacyl CoA dehydratase  3 hydroxyheptanoyl CoA | H2O + Hep 2 enoyl CoA <=> 3 Hydroxyheptanoyl CoA | cytosol | - | k141_159_22 | -
3 hydroxyacyl CoA dehydrogenase   3 oxoheptaryl CoA | 3 Hydroxyheptanoyl CoA + Nicotinamide adenine dinucleotide => 3 oxoheptanoyl CoA + H+ + Nicotinamide adenine dinucleotide - reduced | cytosol | - | k141_74_67 | -
Acetyl CoA C acyltransferase  3 oxoheptaryl CoA | 3 oxoheptanoyl CoA + Coenzyme A => Acetyl-CoA + Pentanoyl-CoA | cytosol | - | - | -
Fatty acid synthase  n C80   lumped reaction | Acetyl-CoA + 8 H+ + 3 Malonyl CoA + 6 Nicotinamide adenine dinucleotide phosphate - reduced => 3 CO2 + 4 Coenzyme A + 2 H2O + 6 Nicotinamide adenine dinucleotide phosphate + Octanoate (n-C8:0) | cytosol | 2.3.1.85 | k141_130_26 | -
Fatty acid synthase  n C100 | 3 H+ + Malonyl CoA + 2 Nicotinamide adenine dinucleotide phosphate - reduced + Octanoate (n-C8:0) => CO2 + Coenzyme A + Decanoate (n-C10:0) + H2O + 2 Nicotinamide adenine dinucleotide phosphate | cytosol | 2.3.1.85 | k141_130_26 | -
Fatty acid synthase  n C120 | Decanoate (n-C10:0) + 3 H+ + Malonyl CoA + 2 Nicotinamide adenine dinucleotide phosphate - reduced => CO2 + Coenzyme A + Dodecanoate (n-C12:0) + H2O + 2 Nicotinamide adenine dinucleotide phosphate | cytosol | 2.3.1.85 | k141_130_26 | -
Fatty acid synthase  n C140 | Dodecanoate (n-C12:0) + 3 H+ + Malonyl CoA + 2 Nicotinamide adenine dinucleotide phosphate - reduced => CO2 + Coenzyme A + H2O + 2 Nicotinamide adenine dinucleotide phosphate + Tetradecanoate (n-C14:0) | cytosol | 2.3.1.85 | k141_130_26 or k141_81_118 | -
Fatty acid synthase  n C160 | 3 H+ + Malonyl CoA + 2 Nicotinamide adenine dinucleotide phosphate - reduced + Tetradecanoate (n-C14:0) => CO2 + Coenzyme A + H2O + Hexadecanoate (n-C16:0) + 2 Nicotinamide adenine dinucleotide phosphate | cytosol | 2.3.1.85 | k141_130_26 | -
Fatty acid synthase  n C180 | 3 H+ + Hexadecanoate (n-C16:0) + Malonyl CoA + 2 Nicotinamide adenine dinucleotide phosphate - reduced => CO2 + Coenzyme A + H2O + 2 Nicotinamide adenine dinucleotide phosphate + Octadecanoate (n-C18:0) | cytosol | 2.3.1.85 | k141_130_26 | -
Fatty acid synthase  n C181 | 4 H+ + Hexadecanoate (n-C16:0) + Malonyl CoA + 3 Nicotinamide adenine dinucleotide phosphate - reduced + O2 => CO2 + Coenzyme A + 3 H2O + 3 Nicotinamide adenine dinucleotide phosphate + Octadecenoate (n-C18:1) | cytosol | - | k141_130_26 | -
Fatty acid synthase  n C161 | 4 H+ + Malonyl CoA + 3 Nicotinamide adenine dinucleotide phosphate - reduced + O2 + Tetradecanoate (n-C14:0) => CO2 + Coenzyme A + 3 H2O + Hexadecenoate (n-C16:1) + 3 Nicotinamide adenine dinucleotide phosphate | cytosol | - | k141_130_26 | -
Long-Chain-Fatty-Acid Coenzyme A Ligase | ATP + Coenzyme A + Dodecanoate (n-C12:0) => AMP + Dodecanoyl-CoA (n-C12:0CoA) + Diphosphate | cytosol | - | k141_126_50 or k141_151_23 or k141_151_53 or k141_66_47 | -
Fatty acid CoA thioesterase  pentanoate | H2O + Pentanoyl-CoA => Coenzyme A + H+ + Pentanoate | cytosol | - | - | -
Fatty acid  CoA ligase  pentanoate | ATP + Coenzyme A + Pentanoate => AMP + Diphosphate + Pentanoyl-CoA | cytosol | - | k141_151_23 | -
Fatty acid CoA thioesterase  heptanoate | H2O + Heptanoyl-COA => Coenzyme A + H+ + Heptanoate | cytosol | - | - | -
Acyl-CoA synthetase (7:0) | ATP + Coenzyme A + Heptanoate => AMP + Heptanoyl-COA + Diphosphate | cytosol | - | k141_126_50 or k141_151_23 | -
Fatty acid  CoA ligase  Phenyl decanoate transport via vectoral Co A coupling | ATP [cytosol] + Coenzyme A [cytosol] + H+ [periplasm] + 10 Phenyldecanoic acid [periplasm] => AMP [cytosol] + H+ [cytosol] + Phenyl Decanoyl CoA Phe C100CoA [cytosol] + Diphosphate [cytosol] | several | - | k141_130_9 or k141_151_23 | -
Acyl CoA dehydrogenase  Phenyldecanoyl CoA | Flavin adenine dinucleotide oxidized + Phenyl Decanoyl CoA Phe C100CoA + 2 H+ <=> Flavin adenine dinucleotide reduced + Phenyl deca 2 enoyl CoA | cytosol | - | k141_28_56 | -
Fatty acid  CoA ligase  Phenyl pentanoate transport via vectoral Co A coupling | ATP [cytosol] + Coenzyme A [cytosol] + H+ [periplasm] + 5 phenylvaleric acid [periplasm] => AMP [cytosol] + H+ [cytosol] + Diphosphate [cytosol] + Phenyl Pentanoyl CoA Phe C50CoA [cytosol] | several | - | k141_130_9 or k141_151_23 | -
Acyl CoA dehydrogenase  Phenylpentanoyl CoA | Flavin adenine dinucleotide oxidized + Phenyl Pentanoyl CoA Phe C50CoA + 2 H+ <=> Flavin adenine dinucleotide reduced + Phenyl pent 2 enoyl CoA | cytosol | - | k141_28_56 | -
Fatty acid  CoA ligase  Phenyl hexanoate transport via vectoral Co A coupling | ATP [cytosol] + Coenzyme A [cytosol] + H+ [periplasm] + 6 Phenylhexanoic acid [periplasm] => AMP [cytosol] + H+ [cytosol] + Phenyl Hexanoyl CoA Phe C160CoA [cytosol] + Diphosphate [cytosol] | several | - | k141_130_9 or k141_151_23 | -
Acyl CoA dehydrogenase  Phenylhexanoyl CoA | Flavin adenine dinucleotide oxidized + Phenyl Hexanoyl CoA Phe C160CoA + 2 H+ <=> Flavin adenine dinucleotide reduced + Phenyl hexa 2 enoyl CoA | cytosol | - | k141_28_56 | -
Fatty acid  CoA ligase  Phenyl heptanoate transport via vectoral Co A coupling | ATP [cytosol] + Coenzyme A [cytosol] + H+ [periplasm] + 7 Phenylheptanoic acid [periplasm] => AMP [cytosol] + H+ [cytosol] + Phenyl Heptanoyl CoA Phe C70CoA [cytosol] + Diphosphate [cytosol] | several | - | k141_130_9 or k141_151_23 | -
Acyl CoA dehydrogenase  Phenylheptanoyl CoA | Flavin adenine dinucleotide oxidized + Phenyl Heptanoyl CoA Phe C70CoA + 2 H+ <=> Flavin adenine dinucleotide reduced + Phenyl hepta 2 enoyl CoA | cytosol | - | k141_28_56 | -
Fatty acid  CoA ligase  Phenyl octanoate transport via vectoral Co A coupling | ATP [cytosol] + Coenzyme A [cytosol] + H+ [periplasm] + 8 Phenyloctanoic acid [periplasm] => AMP [cytosol] + H+ [cytosol] + Phenyl Octanoyl CoA Phe C80CoA [cytosol] + Diphosphate [cytosol] | several | - | k141_130_9 or k141_151_23 | -
Acyl CoA dehydrogenase  Phenyloctanoyl CoA | Flavin adenine dinucleotide oxidized + Phenyl Octanoyl CoA Phe C80CoA + 2 H+ <=> Flavin adenine dinucleotide reduced + Phenyl octa 2 enoyl CoA | cytosol | - | k141_28_56 | -
Fatty acid  CoA ligase  Phenyl nonanoate transport via vectoral Co A coupling | ATP [cytosol] + Coenzyme A [cytosol] + H+ [periplasm] + 9 Phenylnonanoic acid [periplasm] => AMP [cytosol] + H+ [cytosol] + Phenyl nonanoyl CoA Phe C90CoA [cytosol] + Diphosphate [cytosol] | several | - | k141_130_9 or k141_151_23 | -
Acyl CoA dehydrogenase  Phenylnonanoyl CoA | Flavin adenine dinucleotide oxidized + Phenyl nonanoyl CoA Phe C90CoA + 2 H+ <=> Flavin adenine dinucleotide reduced + Phenyl nona 2 enoyl CoA | cytosol | - | k141_28_56 | -
3 hydroxyacyl CoA dehydrogenase  3 oxo  11Z  octadecenyl CoA | 3 hydroxy 11Z octadecenyl CoA + Nicotinamide adenine dinucleotide => 3 oxo 11Z octadecenyl CoA + H+ + Nicotinamide adenine dinucleotide - reduced | cytosol | - | k141_74_67 | -
Acetyl CoA C acyltransferase  cis hexadec 9 enoyl CoA | 3 oxo 11Z octadecenyl CoA + Coenzyme A => Acetyl-CoA + Hexadecenoyl-CoA (n-C16:1CoA) | cytosol | - | - | -
3 hydroxyacyl CoA dehydrogenase  3 oxo  7Z  tetradecenyl CoA | S 3 hydroxy 7Z tetradecenyl CoA + Nicotinamide adenine dinucleotide => 3 oxo 7Z tetradecenyl CoA + H+ + Nicotinamide adenine dinucleotide - reduced | cytosol | - | k141_74_67 | -
3 hydroxyacyl CoA dehydrogenase  3 oxo  5Z  dodedecenyl CoA | S 3 hydroxy 5Z dodedecenyl CoA + Nicotinamide adenine dinucleotide => 3 oxo 5Z dodedecenyl CoA + H+ + Nicotinamide adenine dinucleotide - reduced | cytosol | - | k141_74_67 | -
3 hydroxyacyl CoA dehydrogenase  3 oxo  5Z  tetradecenyl CoA | 3-hydroxy-(5Z)-dodecenoyl-CoA + Nicotinamide adenine dinucleotide => 3 oxo 5Z tetradecenyl CoA + H+ + Nicotinamide adenine dinucleotide - reduced | cytosol | - | k141_74_67 | -
3 hydroxyacyl CoA dehydrogenase  3 oxo  5Z 8Z  tetradec dienyl CoA | S 3 hydroxy 5Z 8Z tetradecedienyl CoA + Nicotinamide adenine dinucleotide => 3 oxo 5Z 8Z tetradec dienyl CoA + H+ + Nicotinamide adenine dinucleotide - reduced | cytosol | - | k141_74_67 | -
3 hydroxyacyl CoA dehydrogenase  3 oxo  6Z  dodedecenyl CoA | S 3 hydroxy 6Z dodedecenyl CoA + Nicotinamide adenine dinucleotide => 3 oxo 6Z dodedecenyl CoA + H+ + Nicotinamide adenine dinucleotide - reduced | cytosol | - | k141_74_67 | -
3 hydroxyacyl CoA dehydrogenase  3 oxo  4Z  decenyl CoA | 3 Hydroxy 4Z decenoyl CoA + Nicotinamide adenine dinucleotide => 3 oxo 4Z decenoyl CoA + H+ + Nicotinamide adenine dinucleotide - reduced | cytosol | - | k141_74_67 | -
Malonyl-CoA Decarboxylase cytoplasmic | H+ + Malonyl CoA => Acetyl-CoA + CO2 | cytosol | 4.1.1.9 | k141_139_27 and k141_68_60 | -
Fatty acid CoA thioesterase  nonanoate | H2O + Nonanoyl CoA => Coenzyme A + H+ + Nonanoate | cytosol | - | - | -
Fatty acid  CoA ligase  nonanoic acid | ATP + Coenzyme A + Nonanoate => AMP + Nonanoyl CoA + Diphosphate | cytosol | - | k141_151_23 | -

Genes: k141_28_56, k141_159_22, k141_126_50, k141_151_23, k141_151_53, k141_66_47, k141_130_9, k141_130_26, k141_81_118, k141_74_67, k141_139_27, k141_68_60

Subsystem: Fatty Acid Metabolism